KBase model GCF_000014265.1: Glycolysis / Gluconeogenesis
Organism: Trichodesmium erythraeum IMS101
19 reactions and 28 genes.
The model file names no subsystems; reactions are grouped by the subsystem or pathway that their identifiers have in BiGG, VMH, KEGG or MetaCyc, so a group may be only a fragment of its pathway.

1. (S)-Lactate:NAD+ oxidoreductase (rxn00499_c0), EC 1.1.1.27
   NAD + L-Lactate <-> NADH + Pyruvate + H+  (cytosol)
   Genes: TERY_RS11880

2. ATP:pyruvate 2-O-phosphotransferase (rxn00148_c0), EC 2.7.1.40
   ATP + Pyruvate <-> ADP + Phosphoenolpyruvate + H+  (cytosol)
   Genes: TERY_RS14055

3. 2-phospho-D-glycerate hydro-lyase (phosphoenolpyruvate-forming) (rxn00459_c0), EC 4.2.1.11
   2-Phospho-D-glycerate <-> H2O + Phosphoenolpyruvate  (cytosol)
   Genes: TERY_RS17320 and TERY_RS13395 and TERY_RS26180

4. pyruvate:thiamin diphosphate acetaldehydetransferase (decarboxylating) (rxn00011_c0), EC 1.2.4.1, 2.2.1.6, 4.1.1.1
   Pyruvate + TPP + H+ -> CO2 + 2-Hydroxyethyl-ThPP  (cytosol)
   Genes: TERY_RS08680 or (TERY_RS24485 and TERY_RS24435)

5. 2-(alpha-Hydroxyethyl)thiamine diphosphate:lipoamide (rxn02342_c0), EC 1.2.4.1
   Lipoamide + 2-Hydroxyethyl-ThPP <-> TPP + S-Acetyldihydrolipoamide  (cytosol)
   Genes: TERY_RS24435 and TERY_RS24485

6. acetyl-CoA:enzyme N6-(dihydrolipoyl)lysine S-acetyltransferase (rxn01871_c0), EC 2.3.1.12
   Acetyl-CoA + Dihydrolipoamide <-> CoA + S-Acetyldihydrolipoamide  (cytosol)
   Genes: TERY_RS08585

7. glycogen synthase (ADPGlc) (rxn08615_c0), EC 2.4.1.21
   ADPglucose + glycogen(n-1) <-> ADP + Glycogen  (cytosol)
   Genes: TERY_RS10190

8. ATP:beta-D-glucose 6-phosphotransferase (rxn01169_c0), EC 2.7.1.1, 2.7.1.2
   ATP + beta-D-Glucose <-> ADP + H+ + beta-D-Glucose 6-phosphate  (cytosol)
   Genes: TERY_RS03685 and TERY_RS13830

9. beta-D-Glucose 6-phosphate ketol-isomerase (rxn02380_c0), EC 5.3.1.9
   beta-D-Glucose 6-phosphate <-> D-fructose-6-phosphate  (cytosol)
   Genes: TERY_RS19340

10. alpha-D-Glucose 6-phosphate ketol-isomerase (rxn01977_c0), EC 5.1.3.15, 5.3.1.9
   D-glucose-6-phosphate <-> beta-D-Glucose 6-phosphate  (cytosol)
   Genes: TERY_RS19340

11. 2-Phospho-D-glycerate 2,3-phosphomutase (rxn01106_c0), EC 5.4.2.1, 5.4.2.11, 5.4.2.12
   2-Phospho-D-glycerate <-> 3-Phosphoglycerate  (cytosol)
   Genes: TERY_RS10350 or TERY_RS04705

12. ATP:3-phospho-D-glycerate 1-phosphotransferase (rxn01100_c0), EC 2.7.2.3
   ATP + 3-Phosphoglycerate <-> ADP + 1,3-Bisphospho-D-glycerate  (cytosol)
   Genes: TERY_RS16185

13. D-Glyceraldehyde-3-phosphate:NAD+ oxidoreductase(phosphorylating) (rxn00781_c0), EC 1.2.1.12, 1.2.1.59
   NAD + Phosphate + Glyceraldehyde3-phosphate <-> NADH + H+ + 1,3-Bisphospho-D-glycerate  (cytosol)
   Genes: TERY_RS13855 and TERY_RS15695

14. D-Glyceraldehyde-3-phosphate:NADP+ oxidoreductase(phosphorylating) (rxn00782_c0), EC 1.2.1.13, 1.2.1.59
   NADPH + H+ + 1,3-Bisphospho-D-glycerate -> NADP + Phosphate + Glyceraldehyde3-phosphate  (cytosol)
   Genes: TERY_RS19375

15. D-glyceraldehyde-3-phosphate aldose-ketose-isomerase (rxn00747_c0), EC 5.3.1.1
   Glyceraldehyde3-phosphate <-> Glycerone-phosphate  (cytosol)
   Genes: TERY_RS06405

16. Ethanol:NAD+ oxidoreductase (rxn00543_c0), EC 1.1.1.1, 1.1.1.71
   NAD + Ethanol <-> NADH + H+ + Acetaldehyde  (cytosol)
   Genes: TERY_RS11685 and TERY_RS02645

17. Acetaldehyde:NAD+ oxidoreductase (rxn00506_c0), EC 1.2.1.3, 1.2.1.5
   H2O + NAD + Acetaldehyde -> NADH + Acetate + 2 H+  (cytosol)
   Genes: TERY_RS02495 and TERY_RS12430 and TERY_RS12690 and TERY_RS15485

18. Acetate:CoA ligase (AMP-forming) (rxn00175_c0), EC 6.2.1.1
   ATP + CoA + Acetate <-> PPi + AMP + Acetyl-CoA + H+  (cytosol)
   Genes: TERY_RS11305

19. alpha-D-Glucose 1-phosphate 1,6-phosphomutase (rxn00704_c0), EC 5.4.2.2, 5.4.2.5
   Glucose-1-phosphate <-> D-glucose-6-phosphate  (cytosol)
   Genes: TERY_RS05055

Genes: TERY_RS24435, TERY_RS24485, TERY_RS14055, TERY_RS13855, TERY_RS15695, TERY_RS02495, TERY_RS12430, TERY_RS12690, TERY_RS15485, TERY_RS19340, TERY_RS11880, TERY_RS06405, TERY_RS10190, TERY_RS08585, TERY_RS03685, TERY_RS13830, TERY_RS16185, TERY_RS10350, TERY_RS04705, TERY_RS11685, TERY_RS02645, TERY_RS08680, TERY_RS17320, TERY_RS13395, TERY_RS26180, TERY_RS11305, TERY_RS19375, TERY_RS05055